Cardiolipin Biosynthesis CL(i-13:0/14:0/19:0/i-21:0) (SMP0677175)

Organism: Rattus norvegicus
Category: Metabolite Pathway / Metabolic
Propagated by homology from SMP0231401

Summary
Cardiolipin (CL) is an important component of the inner mitochondrial membrane where it constitutes about 20% of the total lipid composition. It is essential for the optimal function of numerous enzymes that are involved in mitochondrial energy metabolism (Wikipedia). Cardiolipin biosynthesis occurs mainly in the mitochondria, but there also exists an alternative synthesis route for CDP-diacylglycerol that takes place in the endoplasmic reticulum. This second route may supplement this pathway. All membrane-localized enzymes are coloured dark green in the image. First, dihydroxyacetone phosphate (or glycerone phosphate) from glycolysis is used by the cytosolic enzyme glycerol-3-phosphate dehydrogenase [NAD(+)] to synthesize sn-glycerol 3-phosphate. Second, the mitochondrial outer membrane enzyme glycerol-3-phosphate acyltransferase esterifies an acyl-group to the sn-1 position of sn-glycerol 3-phosphate to form 1-acyl-sn-glycerol 3-phosphate (lysophosphatidic acid or LPA). Third, the enzyme 1-acyl-sn-glycerol-3-phosphate acyltransferase converts LPA into phosphatidic acid (PA or 1,2-diacyl-sn-glycerol 3-phosphate) by esterifying an acyl-group to the sn-2 position of the glycerol backbone. PA is then transferred to the inner mitochondrial membrane to continue cardiolipin synthesis. Fourth, magnesium-dependent phosphatidate cytidylyltransferase catalyzes the conversion of PA into CDP-diacylglycerol. Fifth, CDP-diacylglycerol--glycerol-3-phosphate 3-phosphatidyltransferase synthesizes phosphatidylglycerophosphate (PGP). Sixth, phosphatidylglycerophosphatase and protein-tyrosine phosphatase dephosphorylates PGP to form phosphatidylglycerol (PG). Last, cardiolipin synthase catalyzes the synthesis of cardiolipin by transferring a phosphatidyl group from a second CDP-diacylglycerol to PG. It requires a divalent metal cation cofactor.

References
PMID 15057822, PMID 22673903, PMID 15489334, PMID 15632090